starch degradation III in an organism or community that the file does not name
Subsystem of filtered-Reactions.tbl (DriesClose/Validation-PaRMMoSaHN), a genome-scale metabolic model of an organism or community that the file does not name. It holds 9 reactions and 6 genes.

- Ribose 1-phosphate <-> ribose-5-phosphate in the cytosol. D-Ribose 1,5-phosphomutase (EC 5.4.2.7, 2.7.5.6), encoded by OCPOBL_01115 or OCPOBL_11070 or OCPOBL_15870 or OCPOBL_27330. MetaNetX MNXR106810.
- alpha-D-Hexose 1-phosphate <-> alpha-D-Hexose 6-phosphate in the cytosol. alpha-D-Hexose 1-phosphate 1,6-phosphomutase (EC 5.4.2.2, 2.7.5.1), encoded by OCPOBL_27330. KEGG R03319; MetaNetX MNXR108091.
- Phosphate + Starch -> Glucose-1-phosphate + Amylose in the cytosol. 1,4-alpha-D-Glucan:orthophosphate alpha-D-glucosyltransferase (EC 2.4.1.1), encoded by OCPOBL_18575.
- Glucose-1-phosphate <-> D-glucose-6-phosphate in the cytosol. alpha-D-Glucose 1-phosphate 1,6-phosphomutase (EC 5.4.2.2, 2.7.5.1), encoded by OCPOBL_27330. KEGG R08639; MetaNetX MNXR102548.
- Phosphate + branching glycogen <-> Glucose-1-phosphate + glycogen(n-1)branch in the cytosol. glycogen phosphorylase (EC 2.4.1.1), encoded by OCPOBL_18575.
- Glucose-1-phosphate <-> beta-D-Glucose 6-phosphate in the cytosol. alpha-D-glucose 1,6-phosphomutase (EC 5.4.2.2, 2.7.5.1), encoded by OCPOBL_27330.
- H2O + Cyclomaltodextrin <-> Maltodextrin in the cytosol. Cyclomaltodextrin dextrin-hydrolase (decyclizing) (EC 3.2.1.54, 3.2.1.12, 3.2.1.13), encoded by OCPOBL_27615. KEGG R03122, R06160; MetaNetX MNXR107962.
- Ribose 1-phosphate <-> alpha-D-Ribose 5-phosphate in the cytosol. D-Ribose 1,5-phosphomutase (EC 5.4.2.7, 2.7.5.6), encoded by OCPOBL_01115 or OCPOBL_11070 or OCPOBL_15870 or OCPOBL_27330.
- Phosphate + Dextrin -> Glucose-1-phosphate + Amylose in the cytosol. R06185 (EC 2.4.1.1), encoded by OCPOBL_18575.